L-isoleucine degradation I in an organism or community that the file does not name
Subsystem of Generated from BioCyc Pathway/Genome Database (SystemsBioinformatics/pub-data), a genome-scale metabolic model of an organism or community that the file does not name. It holds 7 reactions and 16 genes.

1. 2-oxoisocaproate dehydrogenase, EC 1.2.4.4
   (S)-3-methyl-2-oxopentanoate + an [apo BCAA dehydrogenase E2 protein] N6-lipoyl-L-lysine + H+ ⇌ an [apo BCAA dehydrogenase E2 protein] N6-S-[2-methylbutanoyl]dihydrolipoyl-L-lysine + CO2  (CCO-CYTOSOL)
   Note: BIOCYC: METHYLVALERATE-RXN

2. MBCOA-DHLIPOAMIDE-RXN, EC 2.3.1.168
   an [apo BCAA dehydrogenase E2 protein] N6-dihydrolipoyl-L-lysine + 2-methylbutanoyl-CoA ⇌ an [apo BCAA dehydrogenase E2 protein] N6-S-[2-methylbutanoyl]dihydrolipoyl-L-lysine + CoA  (CCO-CYTOSOL)
   Note: BIOCYC: MBCOA-DHLIPOAMIDE-RXN

3. 2KETO-3METHYLVALERATE-RXN, EC 1.2.1.25
   (S)-3-methyl-2-oxopentanoate + NAD+ + CoA ⇌ CO2 + NADH + 2-methylbutanoyl-CoA  (CCO-CYTOSOL)
   Note: BIOCYC: 2KETO-3METHYLVALERATE-RXN

4. 2-METHYLACYL-COA-DEHYDROGENASE-RXN, EC 1.3.8.5
   an oxidized electron-transfer flavoprotein + 2-methylbutanoyl-CoA + H+ → (E)-2-methylcrotonoyl-CoA + a reduced electron-transfer flavoprotein  (CCO-CYTOSOL)
   Note: BIOCYC: 2-METHYLACYL-COA-DEHYDROGENASE-RXN

5. (2S,3S)-3-Hydroxy-2-methylbutanoyl-CoA hydro-liase, EC 4.2.1.17
   (E)-2-methylcrotonoyl-CoA + H2O → (2S,3S)-3-hydroxy-2-methylbutanoyl-CoA  (CCO-CYTOSOL)
   Genes: (BP0029) or (BP0145) or (BP0309) or (BP0417) or (BP0635) or (BP0669) or (BP1702) or (BP1782) or (BP1808) or (BP2550) or (BP2677) or (BP3198) or (BP3277) or (BP3304)
   Note: BIOCYC: TIGLYLCOA-HYDROXY-RXN

6. 1.1.1.178-RXN
   (2S,3S)-3-hydroxy-2-methylbutanoyl-CoA + NAD+ → NADH + 2-methylacetoacetyl-CoA + H+  (CCO-CYTOSOL)
   Note: BIOCYC: 1.1.1.178-RXN

7. Propanoyl-CoA:acetyl-CoA C-acyltransferase, EC 2.3.1.9
   2-methylacetoacetyl-CoA + CoA ⇌ propanoyl-CoA + acetyl-CoA  (CCO-CYTOSOL)
   Genes: (BP0332) or (BP0447)
   Note: BIOCYC: METHYLACETOACETYLCOATHIOL-RXN

Genes: BP0332, BP0447, BP0029, BP0145, BP0309, BP0417, BP0635, BP0669, BP1702, BP1782, BP1808, BP2550, BP2677, BP3198, BP3277, BP3304